One subsystem of P3_A3 (Mvgnu/glyclact), a genome-scale metabolic model of an organism or community that the file does not name: 12 reactions.
The model file names no subsystems; reactions are grouped by the subsystem or pathway that their identifiers have in BiGG, VMH, KEGG or MetaCyc, so a group may be only a fragment of its pathway.

reaction | equation | compartment | EC | gene rule | PMID
Ferric-dicitrate transport via ton system (extracellular) | Fe(III)dicitrate [extracellular space] + H+ [periplasm] -> Fe(III)dicitrate [periplasm] + H+ [cytosol] | several | - | - | -
Fe-enterobactin transport via ton system (extracellular) | Fe-enterobactin [extracellular space] + H+ [periplasm] -> Fe-enterobactin [periplasm] + H+ [cytosol] | several | - | - | -
Salmochelin S4 Fe III transport via ton system extracellular | H+ [periplasm] + Salmochelin-S4-Fe-III [extracellular space] -> H+ [cytosol] + Salmochelin-S4-Fe-III [periplasm] | several | - | - | -
Boundary reactions, extracellular space, both ways: 2,5-diketo-D-gluconate; 4-aminobenzoyl-glutamate; Cis 4 Hydroxy D proline; Trans 4 Hydroxy L proline; 4 Oxopentanoate; Arsenate; 1-O-methyl-Beta-D-glucuronate.
Boundary reactions, periplasm, both ways: Indole 3 acetate.
Boundary reactions, extracellular space, leaves the system: Maltose.

Subsystem: Transport, Outer Membrane